One subsystem of AGORA2 Escherichia coli C844 97, a genome-scale metabolic model of Escherichia coli C844 97, version 2.01: 18 reactions and 32 genes.

1. N-Acetylneuraminate lyase, EC 4.1.3.3
   N-acetylneuraminate -> N-acetyl-D-mannosamine + Pyruvate  (cytosol)
   Genes: (ECC84497_RS08555 or WP_000224714.1) or (WP_000224714.1 or ECC84497_RS08555)

2. N-Acetyl-D-Mannosamine Kinase, EC 2.7.1.60
   N-acetyl-D-mannosamine + ATP -> N-acetyl-D-mannosamine 6-phosphate(2-) + ADP + H+  (cytosol)
   Genes: WP_000209053.1 or ECC84497_RS08540

3. N-acetylmannosamine 6-phosphate epimerase, EC 5.1.3.9
   N-acetyl-D-mannosamine 6-phosphate(2-) <-> N-acetyl-D-glucosamine 6-phosphate(2-)  (cytosol)
   Genes: ECC84497_RS08545

4. Phosphoacetylglucosamine Mutase, EC 5.4.2.3
   N-acetyl-D-glucosamine 6-phosphate(2-) <-> N-Acetyl-D-glucosamine 1-phosphate  (cytosol)
   Genes: WP_000090650.1 or ECC84497_RS09105 or WP_000816471.1

5. UDP-N-Acetylglucosamine Diphosphorylase, EC 2.7.7.23
   N-Acetyl-D-glucosamine 1-phosphate + H+ + UTP -> Diphosphate + UDP-N-acetyl-alpha-D-glucosamine(2-)  (cytosol)
   Genes: 1126932.3.356_5_4.peg

6. UDP-N-acetylglucosamine 2-epimerase, EC 5.1.3.14
   UDP-N-acetyl-alpha-D-glucosamine(2-) <-> UDP-N-acetyl-D-mannosamine  (cytosol)
   Genes: WP_000866670.1 or ECC84497_RS12130

7. UDP-N-acetyl-D-mannosamine oxidoreductase, EC 1.1.1.336
   H2O + 2 NAD+ + UDP-N-acetyl-D-mannosamine -> 3 H+ + 2 NADH + UDP-N-acetyl-D-mannosaminouronate  (cytosol)
   Genes: WP_000006611.1 or ECC84497_RS12135

8. UDP-N-acetyl-D-glucosamine 2-epimerase (Hydrolysis), EC 3.2.1.183, 5.1.3.14, 5.1.3.7
   H2O + UDP-N-acetyl-alpha-D-glucosamine(2-) <-> N-acetyl-D-mannosamine + H+ + UDP  (cytosol)
   Genes: ECC84497_RS12130 or WP_000866670.1

9. N-Acetyl-D-mannosamine 6-phosphate hydrolase
   N-acetyl-D-mannosamine + phosphate <-> N-acetyl-D-mannosamine 6-phosphate(2-) + H2O  (cytosol)
   Genes: WP_001298457.1

10. UDP-N-Acetylglucosamine 4-Epimerase, EC 5.1.3.7
   UDP-N-acetyl-alpha-D-glucosamine(2-) <-> UDP-N-acetyl-D-galactosamine(2-)  (cytosol)
   Genes: (ECC84497_RS21745 or WP_000999475.1) or (ECC84497_RS22915 or ECC84497_RS21745 or WP_001265446.1)

11. UDP-N-acetylglucosamine acyltransferase, EC 2.3.1.129
   (R)-3-Hydroxytetradecanoyl-[acyl-carrier protein] + UDP-N-acetyl-alpha-D-glucosamine(2-) <-> acyl carrier protein + UDP-3-O-(3-hydroxytetradecanoyl)-N-acetylglucosamine  (cytosol)
   Genes: WP_000565966.1 or ECC84497_RS11780

12. UDP-N-acetylglucosamine 1-carboxyvinyltransferase (EC 2.5.1.7)
   Phosphoenolpyruvate + UDP-N-acetyl-alpha-D-glucosamine(2-) <-> phosphate + UDP-N-acetyl-3-O-(1-carboxyvinyl)-D-glucosamine  (cytosol)
   Genes: WP_000357280.1 or ECC84497_RS08410

13. N-Acetylglucosamine-6-Phosphate Deacetylase, EC 3.5.1.25
   N-acetyl-D-glucosamine 6-phosphate(2-) + H2O -> Acetate + D-Glucosamine 6-phosphate  (cytosol)
   Genes: WP_000271165.1 or ECC84497_RS17085 or WP_001346706.1

14. Glucosamine-6-Phosphate Deaminase, EC 3.5.99.6
   D-Glucosamine 6-phosphate + H2O -> D-Fructose 6-phosphate + Ammonium  (cytosol)
   Genes: WP_001237072.1 or WP_000766875.1 or ECC84497_RS17090

15. Glutamine-Fructose-6-Phosphate Transaminase, EC 2.6.1.16
   D-Fructose 6-phosphate + L-glutamine -> D-Glucosamine 6-phosphate + L-glutamate  (cytosol)
   Genes: 1126932.3.357.peg

16. Hexosaminidase, EC 3.2.1.52
   N,N-diacetylchitobiose + H2O <-> 2 N-acetyl-D-glucosamine  (cytosol)
   Genes: WP_000529284.1

17. UDPglucosamine 4-epimerase
   UDP-glucosamine <-> UDP-galactosamine  (cytosol)
   Genes: ECC84497_RS21745 or WP_001265446.1 or ECC84497_RS22915

18. Hexokinase (D-Glucosamine:ATP), EC 2.7.1.1, 2.7.1.8
   ATP + D-Glucosamine -> ADP + D-Glucosamine 6-phosphate + H+  (cytosol)
   Genes: WP_001208157.1 or ECC84497_RS09615

Subsystem: Aminosugar metabolism